Pathway: Metabolic pathways - Pseudanabaenococcus habilitatus (part 1 of 6)
KEGG pathway synp01100
Organism: Pseudanabaenococcus habilitatus (Prokaryotes > Bacteria > Cyanobacteriota > Pseudanabaenococcus)
Genes are placed on KEGG's reference pathway by orthology. The organism may not use every step.
Class: Pathway map

Fatty acid biosynthesis, elongation (module M00083, complete in this genome)
Step 1: Acetyl-[acyl-carrier protein] + Malonyl-[acyl-carrier protein] <=> Acetoacetyl-[acp]. Acetyl-[acyl-carrier protein] + Malonyl-[acyl-carrier protein] <=> Acetoacetyl-[acp] + CO2 + Acyl-carrier protein (R04355, EC 2.3.1.179). Catalysed by 3-oxoacyl-[acyl-carrier-protein] synthase II: Syn7502_03240, Syn7502_03536.
Step 2: Acetoacetyl-[acp] <=> (3R)-3-Hydroxybutanoyl-[acyl-carrier protein]. (3R)-3-Hydroxybutanoyl-[acyl-carrier protein] + NADP+ <=> Acetoacetyl-[acp] + NADPH + H+ (R04533, EC 1.1.1.100). Catalysed by 3-oxoacyl-[acyl-carrier protein] reductase: Syn7502_00234.
Step 3: (3R)-3-Hydroxybutanoyl-[acyl-carrier protein] <=> But-2-enoyl-[acyl-carrier protein]. (3R)-3-Hydroxybutanoyl-[acyl-carrier protein] <=> But-2-enoyl-[acyl-carrier protein] + H2O (R04428, EC 4.2.1.59). Catalysed by 3-hydroxyacyl-[acyl-carrier-protein] dehydratase: Syn7502_03570.
Step 4: But-2-enoyl-[acyl-carrier protein] <=> Butyryl-[acp]. Butyryl-[acp] + NAD+ <=> But-2-enoyl-[acyl-carrier protein] + NADH + H+ (R04429, EC 1.3.1.9). Catalysed by enoyl-[acyl-carrier protein] reductase I: Syn7502_01866. Alternatively: Butyryl-[acp] + NADP+ <=> But-2-enoyl-[acyl-carrier protein] + NADPH + H+ (R04430, EC 1.3.1.10). Catalysed by enoyl-[acyl-carrier protein] reductase I: Syn7502_01866.
Step 5: Butyryl-[acp] + Malonyl-[acyl-carrier protein] <=> 3-Oxohexanoyl-[acp]. Butyryl-[acp] + Malonyl-[acyl-carrier protein] <=> 3-Oxohexanoyl-[acp] + CO2 + Acyl-carrier protein (R04952, EC 2.3.1.179). Catalysed by 3-oxoacyl-[acyl-carrier-protein] synthase II: Syn7502_03240, Syn7502_03536.
Step 6: 3-Oxohexanoyl-[acp] <=> (3R)-3-Hydroxyhexanoyl-[acyl-carrier protein]. (3R)-3-Hydroxyhexanoyl-[acyl-carrier protein] + NADP+ <=> 3-Oxohexanoyl-[acp] + NADPH + H+ (R04953, EC 1.1.1.100). Catalysed by 3-oxoacyl-[acyl-carrier protein] reductase: Syn7502_00234.
Step 7: (3R)-3-Hydroxyhexanoyl-[acyl-carrier protein] <=> trans-Hex-2-enoyl-[acp]. (3R)-3-Hydroxyhexanoyl-[acyl-carrier protein] <=> trans-Hex-2-enoyl-[acp] + H2O (R04954, EC 4.2.1.59). Catalysed by 3-hydroxyacyl-[acyl-carrier-protein] dehydratase: Syn7502_03570.
Step 8: trans-Hex-2-enoyl-[acp] <=> Hexanoyl-[acp]. Hexanoyl-[acp] + NAD+ <=> trans-Hex-2-enoyl-[acp] + NADH + H+ (R04955, EC 1.3.1.9). Catalysed by enoyl-[acyl-carrier protein] reductase I: Syn7502_01866. Alternatively: Hexanoyl-[acp] + NADP+ <=> trans-Hex-2-enoyl-[acp] + NADPH + H+ (R04956, EC 1.3.1.10). Catalysed by enoyl-[acyl-carrier protein] reductase I: Syn7502_01866.
Step 9: Hexanoyl-[acp] + Malonyl-[acyl-carrier protein] <=> 3-Oxooctanoyl-[acp]. Hexanoyl-[acp] + Malonyl-[acyl-carrier protein] <=> 3-Oxooctanoyl-[acp] + CO2 + Acyl-carrier protein (R04957, EC 2.3.1.179). Catalysed by 3-oxoacyl-[acyl-carrier-protein] synthase II: Syn7502_03240, Syn7502_03536.
Step 10: 3-Oxooctanoyl-[acp] <=> (3R)-3-Hydroxyoctanoyl-[acyl-carrier protein]. (3R)-3-Hydroxyoctanoyl-[acyl-carrier protein] + NADP+ <=> 3-Oxooctanoyl-[acp] + NADPH + H+ (R04536, EC 1.1.1.100). Catalysed by 3-oxoacyl-[acyl-carrier protein] reductase: Syn7502_00234.
Step 11: (3R)-3-Hydroxyoctanoyl-[acyl-carrier protein] <=> trans-Oct-2-enoyl-[acp]. (3R)-3-Hydroxyoctanoyl-[acyl-carrier protein] <=> trans-Oct-2-enoyl-[acp] + H2O (R04537, EC 4.2.1.59). Catalysed by 3-hydroxyacyl-[acyl-carrier-protein] dehydratase: Syn7502_03570.
Step 12: trans-Oct-2-enoyl-[acp] <=> Octanoyl-[acp]. Octanoyl-[acp] + NAD+ <=> trans-Oct-2-enoyl-[acp] + NADH + H+ (R04958, EC 1.3.1.9). Catalysed by enoyl-[acyl-carrier protein] reductase I: Syn7502_01866. Alternatively: Octanoyl-[acp] + NADP+ <=> trans-Oct-2-enoyl-[acp] + NADPH + H+ (R04959, EC 1.3.1.10). Catalysed by enoyl-[acyl-carrier protein] reductase I: Syn7502_01866.
Step 13: Octanoyl-[acp] + Malonyl-[acyl-carrier protein] <=> 3-Oxodecanoyl-[acp]. Octanoyl-[acp] + Malonyl-[acyl-carrier protein] <=> 3-Oxodecanoyl-[acp] + CO2 + Acyl-carrier protein (R04960, EC 2.3.1.179). Catalysed by 3-oxoacyl-[acyl-carrier-protein] synthase II: Syn7502_03240, Syn7502_03536.
Step 14: 3-Oxodecanoyl-[acp] <=> (3R)-3-Hydroxydecanoyl-[acyl-carrier protein]. (3R)-3-Hydroxydecanoyl-[acyl-carrier protein] + NADP+ <=> 3-Oxodecanoyl-[acp] + NADPH (R04534, EC 1.1.1.100). Catalysed by 3-oxoacyl-[acyl-carrier protein] reductase: Syn7502_00234.
Step 15: (3R)-3-Hydroxydecanoyl-[acyl-carrier protein] <=> trans-Dec-2-enoyl-[acp]. (3R)-3-Hydroxydecanoyl-[acyl-carrier protein] <=> trans-Dec-2-enoyl-[acp] + H2O (R04535, EC 4.2.1.59). Catalysed by 3-hydroxyacyl-[acyl-carrier-protein] dehydratase: Syn7502_03570.
Step 16: trans-Dec-2-enoyl-[acp] <=> Decanoyl-[acp]. Decanoyl-[acp] + NAD+ <=> trans-Dec-2-enoyl-[acp] + NADH + H+ (R04961, EC 1.3.1.9). Catalysed by enoyl-[acyl-carrier protein] reductase I: Syn7502_01866. Alternatively: Decanoyl-[acp] + NADP+ <=> trans-Dec-2-enoyl-[acp] + NADPH + H+ (R04962, EC 1.3.1.10). Catalysed by enoyl-[acyl-carrier protein] reductase I: Syn7502_01866.
Step 17: Decanoyl-[acp] + Malonyl-[acyl-carrier protein] <=> 3-Oxododecanoyl-[acp]. Decanoyl-[acp] + Malonyl-[acyl-carrier protein] <=> 3-Oxododecanoyl-[acp] + CO2 + Acyl-carrier protein (R04963, EC 2.3.1.179). Catalysed by 3-oxoacyl-[acyl-carrier-protein] synthase II: Syn7502_03240, Syn7502_03536.
Step 18: 3-Oxododecanoyl-[acp] <=> (3R)-3-Hydroxydodecanoyl-[acyl-carrier protein]. (3R)-3-Hydroxydodecanoyl-[acyl-carrier protein] + NADP+ <=> 3-Oxododecanoyl-[acp] + NADPH + H+ (R04964, EC 1.1.1.100). Catalysed by 3-oxoacyl-[acyl-carrier protein] reductase: Syn7502_00234.
Step 19: (3R)-3-Hydroxydodecanoyl-[acyl-carrier protein] <=> trans-Dodec-2-enoyl-[acp]. (3R)-3-Hydroxydodecanoyl-[acyl-carrier protein] <=> trans-Dodec-2-enoyl-[acp] + H2O (R04965, EC 4.2.1.59). Catalysed by 3-hydroxyacyl-[acyl-carrier-protein] dehydratase: Syn7502_03570.
Step 20: trans-Dodec-2-enoyl-[acp] <=> Dodecanoyl-[acyl-carrier protein]. Dodecanoyl-[acyl-carrier protein] + NAD+ <=> trans-Dodec-2-enoyl-[acp] + NADH + H+ (R04724, EC 1.3.1.9). Catalysed by enoyl-[acyl-carrier protein] reductase I: Syn7502_01866. Alternatively: Dodecanoyl-[acyl-carrier protein] + NADP+ <=> trans-Dodec-2-enoyl-[acp] + NADPH + H+ (R04725, EC 1.3.1.10). Catalysed by enoyl-[acyl-carrier protein] reductase I: Syn7502_01866.
Step 21: Dodecanoyl-[acyl-carrier protein] + Malonyl-[acyl-carrier protein] <=> 3-Oxotetradecanoyl-[acp]. Dodecanoyl-[acyl-carrier protein] + Malonyl-[acyl-carrier protein] <=> 3-Oxotetradecanoyl-[acp] + CO2 + Acyl-carrier protein (R04726, EC 2.3.1.179). Catalysed by 3-oxoacyl-[acyl-carrier-protein] synthase II: Syn7502_03240, Syn7502_03536.
Step 22: 3-Oxotetradecanoyl-[acp] <=> (3R)-3-Hydroxytetradecanoyl-[acyl-carrier protein]. (3R)-3-Hydroxytetradecanoyl-[acyl-carrier protein] + NADP+ <=> 3-Oxotetradecanoyl-[acp] + NADPH + H+ (R04566, EC 1.1.1.100). Catalysed by 3-oxoacyl-[acyl-carrier protein] reductase: Syn7502_00234.
Step 23: (3R)-3-Hydroxytetradecanoyl-[acyl-carrier protein] <=> trans-Tetradec-2-enoyl-[acp]. (3R)-3-Hydroxytetradecanoyl-[acyl-carrier protein] <=> trans-Tetradec-2-enoyl-[acp] + H2O (R04568, EC 4.2.1.59). Catalysed by 3-hydroxyacyl-[acyl-carrier-protein] dehydratase: Syn7502_03570.
Step 24: trans-Tetradec-2-enoyl-[acp] <=> Tetradecanoyl-[acp]. Tetradecanoyl-[acp] + NAD+ <=> trans-Tetradec-2-enoyl-[acp] + NADH + H+ (R04966, EC 1.3.1.9). Catalysed by enoyl-[acyl-carrier protein] reductase I: Syn7502_01866. Alternatively: Tetradecanoyl-[acp] + NADP+ <=> trans-Tetradec-2-enoyl-[acp] + NADPH + H+ (R04967, EC 1.3.1.10). Catalysed by enoyl-[acyl-carrier protein] reductase I: Syn7502_01866.
Step 25: Tetradecanoyl-[acp] + Malonyl-[acyl-carrier protein] <=> 3-Oxohexadecanoyl-[acp]. Tetradecanoyl-[acp] + Malonyl-[acyl-carrier protein] <=> 3-Oxohexadecanoyl-[acp] + CO2 + Acyl-carrier protein (R04968, EC 2.3.1.179). Catalysed by 3-oxoacyl-[acyl-carrier-protein] synthase II: Syn7502_03240, Syn7502_03536.
Step 26: 3-Oxohexadecanoyl-[acp] <=> (3R)-3-Hydroxypalmitoyl-[acyl-carrier protein]. (3R)-3-Hydroxypalmitoyl-[acyl-carrier protein] + NADP+ <=> 3-Oxohexadecanoyl-[acp] + NADPH + H+ (R04543, EC 1.1.1.100). Catalysed by 3-oxoacyl-[acyl-carrier protein] reductase: Syn7502_00234.
Step 27: (3R)-3-Hydroxypalmitoyl-[acyl-carrier protein] <=> trans-Hexadec-2-enoyl-[acp]. (3R)-3-Hydroxypalmitoyl-[acyl-carrier protein] <=> trans-Hexadec-2-enoyl-[acp] + H2O (R04544, EC 4.2.1.59). Catalysed by 3-hydroxyacyl-[acyl-carrier-protein] dehydratase: Syn7502_03570.
Step 28: trans-Hexadec-2-enoyl-[acp] <=> Hexadecanoyl-[acp]. Hexadecanoyl-[acp] + NAD+ <=> trans-Hexadec-2-enoyl-[acp] + NADH + H+ (R04969, EC 1.3.1.9). Catalysed by enoyl-[acyl-carrier protein] reductase I: Syn7502_01866. Alternatively: Hexadecanoyl-[acp] + NADP+ <=> trans-Hexadec-2-enoyl-[acp] + NADPH + H+ (R04970, EC 1.3.1.10). Catalysed by enoyl-[acyl-carrier protein] reductase I: Syn7502_01866.

Reductive pentose phosphate cycle (Calvin cycle) (module M00165, complete in this genome)
Step 1: CO2 + D-Ribulose 1,5-bisphosphate <=> 3-Phospho-D-glycerate. D-Ribulose 1,5-bisphosphate + CO2 + H2O <=> 2 3-Phospho-D-glycerate (R00024, EC 4.1.1.39). Catalysed by ribulose-bisphosphate carboxylase large chain: Syn7502_01669; ribulose-bisphosphate carboxylase small chain: Syn7502_01667.
Step 2: 3-Phospho-D-glycerate <=> 3-Phospho-D-glyceroyl phosphate. ATP + 3-Phospho-D-glycerate <=> ADP + 3-Phospho-D-glyceroyl phosphate (R01512, EC 2.7.2.3). Catalysed by phosphoglycerate kinase: Syn7502_00312.
Step 3: 3-Phospho-D-glyceroyl phosphate <=> D-Glyceraldehyde 3-phosphate. D-Glyceraldehyde 3-phosphate + Orthophosphate + NAD+ <=> 3-Phospho-D-glyceroyl phosphate + NADH + H+ (R01061, EC 1.2.1.59). Catalysed by glyceraldehyde-3-phosphate dehydrogenase (NAD(P)+) (phosphorylating): Syn7502_02294. Alternatively: D-Glyceraldehyde 3-phosphate + Orthophosphate + NADP+ <=> 3-Phospho-D-glyceroyl phosphate + NADPH + H+ (R01063, EC 1.2.1.59). Catalysed by glyceraldehyde-3-phosphate dehydrogenase (NAD(P)+) (phosphorylating): Syn7502_02294.
Step 4: D-Glyceraldehyde 3-phosphate <=> Glycerone phosphate (R01015, EC 5.3.1.1). Catalysed by triosephosphate isomerase (TIM): Syn7502_03035.
Step 5: D-Glyceraldehyde 3-phosphate + Glycerone phosphate <=> D-Fructose 1,6-bisphosphate. D-Fructose 1,6-bisphosphate <=> Glycerone phosphate + D-Glyceraldehyde 3-phosphate (R01068, EC 4.1.2.13). Catalysed by fructose-bisphosphate aldolase, class II: Syn7502_00729.
Step 6: D-Fructose 1,6-bisphosphate <=> D-Fructose 6-phosphate. D-Fructose 1,6-bisphosphate + H2O <=> D-Fructose 6-phosphate + Orthophosphate (R00762, EC 3.1.3.11). Catalysed by fructose-1,6-bisphosphatase I: Syn7502_02267; fructose-1,6-bisphosphatase II / sedoheptulose-1,7-bisphosphatase: Syn7502_02653.
Step 7: D-Fructose 6-phosphate + D-Glyceraldehyde 3-phosphate <=> D-Erythrose 4-phosphate + D-Xylulose 5-phosphate (R01067, EC 2.2.1.1). Catalysed by transketolase: Syn7502_01195.
Step 8: D-Erythrose 4-phosphate + Glycerone phosphate <=> Sedoheptulose 1,7-bisphosphate. Sedoheptulose 1,7-bisphosphate <=> Glycerone phosphate + D-Erythrose 4-phosphate (R01829, EC 4.1.2.13). Catalysed by fructose-bisphosphate aldolase, class II: Syn7502_00729.
Step 9: From the product of step 7: D-Erythrose 4-phosphate + D-Fructose 6-phosphate <=> Sedoheptulose 7-phosphate + D-Glyceraldehyde 3-phosphate. Sedoheptulose 7-phosphate + D-Glyceraldehyde 3-phosphate <=> D-Erythrose 4-phosphate + D-Fructose 6-phosphate (R08575, EC 2.2.1.2). Catalysed by transaldolase: Syn7502_00940.
Step 10: From the product of step 8: Sedoheptulose 1,7-bisphosphate <=> Sedoheptulose 7-phosphate. Sedoheptulose 1,7-bisphosphate + H2O <=> Sedoheptulose 7-phosphate + Orthophosphate (R01845, EC 3.1.3.11, 3.1.3.37). Catalysed by fructose-1,6-bisphosphatase II / sedoheptulose-1,7-bisphosphatase: Syn7502_02653.
Step 11: Sedoheptulose 7-phosphate + D-Glyceraldehyde 3-phosphate <=> D-Ribose 5-phosphate + D-Xylulose 5-phosphate (R01641, EC 2.2.1.1). Catalysed by transketolase: Syn7502_01195.
Step 12: D-Ribose 5-phosphate <=> D-Ribulose 5-phosphate (R01056, EC 5.3.1.6). Catalysed by ribose 5-phosphate isomerase A: Syn7502_00615.
Step 13: From the product of step 11: D-Xylulose 5-phosphate <=> D-Ribulose 5-phosphate. D-Ribulose 5-phosphate <=> D-Xylulose 5-phosphate (R01529, EC 5.1.3.1). Catalysed by ribulose-phosphate 3-epimerase: Syn7502_00657.
Step 14: D-Ribulose 5-phosphate <=> D-Ribulose 1,5-bisphosphate. ATP + D-Ribulose 5-phosphate <=> ADP + D-Ribulose 1,5-bisphosphate (R01523, EC 2.7.1.19). Catalysed by phosphoribulokinase: Syn7502_01594.

Pentose phosphate pathway (Pentose phosphate cycle) (module M00004, complete in this genome)
Step 1: beta-D-Glucose 6-phosphate <=> D-Glucono-1,5-lactone 6-phosphate. beta-D-Glucose 6-phosphate + NADP+ <=> D-Glucono-1,5-lactone 6-phosphate + NADPH + H+ (R02736, EC 1.1.1.363, 1.1.1.49). Catalysed by glucose-6-phosphate 1-dehydrogenase: Syn7502_00994. Alternatively: beta-D-Glucose 6-phosphate + NAD+ <=> D-Glucono-1,5-lactone 6-phosphate + NADH + H+ (R10907, EC 1.1.1.363). Catalysed by glucose-6-phosphate 1-dehydrogenase: Syn7502_00994.
Step 2: D-Glucono-1,5-lactone 6-phosphate <=> 6-Phospho-D-gluconate. D-Glucono-1,5-lactone 6-phosphate + H2O <=> 6-Phospho-D-gluconate (R02035, EC 3.1.1.31). Catalysed by 6-phosphogluconolactonase: Syn7502_00456.
Step 3: 6-Phospho-D-gluconate <=> D-Ribulose 5-phosphate. 6-Phospho-D-gluconate + NADP+ <=> D-Ribulose 5-phosphate + CO2 + NADPH + H+ (R01528, EC 1.1.1.44). Catalysed by 6-phosphogluconate dehydrogenase: Syn7502_02026. Alternatively: 6-Phospho-D-gluconate + NAD+ <=> D-Ribulose 5-phosphate + CO2 + NADH + H+ (R10221, EC 1.1.1.343). Catalysed by 6-phosphogluconate dehydrogenase: Syn7502_02026.
Step 4: D-Ribulose 5-phosphate <=> D-Xylulose 5-phosphate. Reaction R01529 (Syn7502_00657), as in step 13 of module M00165.
Step 5: From the product of step 3: D-Ribulose 5-phosphate <=> D-Ribose 5-phosphate. Reaction R01056 (Syn7502_00615), as in step 12 of module M00165.
Step 6: D-Ribose 5-phosphate + D-Xylulose 5-phosphate <=> Sedoheptulose 7-phosphate + D-Glyceraldehyde 3-phosphate. Reaction R01641 (Syn7502_01195), as in step 11 of module M00165.
Step 7: Sedoheptulose 7-phosphate + D-Glyceraldehyde 3-phosphate <=> D-Erythrose 4-phosphate + D-Fructose 6-phosphate. Reaction R08575 (Syn7502_00940), as in step 9 of module M00165.
Step 8: D-Erythrose 4-phosphate + D-Xylulose 5-phosphate <=> D-Fructose 6-phosphate + D-Glyceraldehyde 3-phosphate. Reaction R01067 (Syn7502_01195), as in step 7 of module M00165.
Step 9: D-Fructose 6-phosphate <=> alpha-D-Glucose 6-phosphate. alpha-D-Glucose 6-phosphate <=> D-Fructose 6-phosphate (R13199, EC 5.3.1.9). Catalysed by glucose-6-phosphate isomerase: Syn7502_02696.
Step 10: alpha-D-Glucose 6-phosphate <=> beta-D-Glucose 6-phosphate (R02739, EC 5.3.1.9). Catalysed by glucose-6-phosphate isomerase: Syn7502_02696.

Glycolysis (Embden-Meyerhof pathway), glucose => pyruvate (module M00001, complete in this genome)
Step 1: alpha-D-Glucose <=> alpha-D-Glucose 6-phosphate. ATP + alpha-D-Glucose <=> ADP + alpha-D-Glucose 6-phosphate (R01786, EC 2.7.1.2). Catalysed by glucokinase: Syn7502_02651. Alternatively: Polyphosphate + alpha-D-Glucose <=> Polyphosphate + alpha-D-Glucose 6-phosphate (R02189, EC 2.7.1.63). Catalysed by polyphosphate glucokinase: Syn7502_00449.
Step 2: alpha-D-Glucose 6-phosphate <=> D-Fructose 6-phosphate. Reaction R13199 (Syn7502_02696), as in step 9 of module M00004.
Step 3: D-Fructose 6-phosphate <=> D-Fructose 1,6-bisphosphate. ATP + D-Fructose 6-phosphate <=> ADP + D-Fructose 1,6-bisphosphate (R00756, EC 2.7.1.11). Catalysed by ATP-dependent phosphofructokinase / diphosphate-dependent phosphofructokinase: Syn7502_02690.
Step 4: D-Fructose 1,6-bisphosphate <=> Glycerone phosphate + D-Glyceraldehyde 3-phosphate. Reaction R01068 (Syn7502_00729), as in step 5 of module M00165.
Step 5: Glycerone phosphate <=> D-Glyceraldehyde 3-phosphate. Reaction R01015 (Syn7502_03035), as in step 4 of module M00165.
Step 6: D-Glyceraldehyde 3-phosphate <=> 3-Phospho-D-glyceroyl phosphate. Reaction R01061 (Syn7502_02294), as in step 3 of module M00165. Alternatively: Reaction R01063 (Syn7502_02294), as in step 3 of module M00165.
Step 7: 3-Phospho-D-glyceroyl phosphate <=> 3-Phospho-D-glycerate. Reaction R01512 (Syn7502_00312), as in step 2 of module M00165.
Step 8: 3-Phospho-D-glycerate <=> 2-Phospho-D-glycerate. 2-Phospho-D-glycerate <=> 3-Phospho-D-glycerate (R01518, EC 5.4.2.12). Catalysed by 2,3-bisphosphoglycerate-independent phosphoglycerate mutase: Syn7502_00279.
Step 9: 2-Phospho-D-glycerate <=> Phosphoenolpyruvate. 2-Phospho-D-glycerate <=> Phosphoenolpyruvate + H2O (R00658, EC 4.2.1.11). Catalysed by enolase 1/2/3: Syn7502_01186.
Step 10: Phosphoenolpyruvate <=> Pyruvate. ATP + Pyruvate <=> ADP + Phosphoenolpyruvate (R00200, EC 2.7.1.40). Catalysed by pyruvate kinase: Syn7502_01957.

Valine/isoleucine biosynthesis, pyruvate => valine / 2-oxobutanoate => isoleucine (module M00019, complete in this genome)
Step 1: Pyruvate <=> (S)-2-Acetolactate. (S)-2-Acetolactate + CO2 <=> 2 Pyruvate (R00226, EC 2.2.1.6). Catalysed by acetolactate synthase I/II/III large subunit: Syn7502_00077, Syn7502_02667; acetolactate synthase I/III small subunit: Syn7502_00523.
Step 2: (S)-2-Acetolactate <=> 3-Hydroxy-3-methyl-2-oxobutanoic acid (R05071, EC 1.1.1.86). Catalysed by ketol-acid reductoisomerase: Syn7502_03579.
Step 3: 3-Hydroxy-3-methyl-2-oxobutanoic acid => (R)-2,3-Dihydroxy-3-methylbutanoate. (R)-2,3-Dihydroxy-3-methylbutanoate + NADP+ <=> 3-Hydroxy-3-methyl-2-oxobutanoic acid + NADPH + H+ (R04440, EC 1.1.1.86). Catalysed by ketol-acid reductoisomerase: Syn7502_03579.
- Alternative to steps 2-3: (S)-2-Acetolactate => (R)-2,3-Dihydroxy-3-methylbutanoate. (R)-2,3-Dihydroxy-3-methylbutanoate + NADP+ <=> (S)-2-Acetolactate + NADPH + H+ (R04439, EC 1.1.1.86). Catalysed by ketol-acid reductoisomerase: Syn7502_03579.
Step 4: (R)-2,3-Dihydroxy-3-methylbutanoate <=> 3-Methyl-2-oxobutanoic acid. (R)-2,3-Dihydroxy-3-methylbutanoate <=> 3-Methyl-2-oxobutanoic acid + H2O (R04441, EC 4.2.1.9). Catalysed by dihydroxy-acid dehydratase: Syn7502_00207.
Step 5: 3-Methyl-2-oxobutanoic acid <=> L-Valine. L-Valine + 2-Oxoglutarate <=> 3-Methyl-2-oxobutanoic acid + L-Glutamate (R01214, EC 2.6.1.42). Catalysed by branched-chain amino acid aminotransferase: Syn7502_02591.
Step 6: New starting compound: 2-Oxobutanoate <=> (S)-2-Aceto-2-hydroxybutanoate. Pyruvate + 2-Oxobutanoate <=> (S)-2-Aceto-2-hydroxybutanoate + CO2 (R08648, EC 2.2.1.6). Catalysed by acetolactate synthase I/II/III large subunit: Syn7502_00077, Syn7502_02667; acetolactate synthase I/III small subunit: Syn7502_00523.
Step 7: (S)-2-Aceto-2-hydroxybutanoate <=> (R)-3-Hydroxy-3-methyl-2-oxopentanoate (R05069, EC 1.1.1.86). Catalysed by ketol-acid reductoisomerase: Syn7502_03579.
Step 8: (R)-3-Hydroxy-3-methyl-2-oxopentanoate => (R)-2,3-Dihydroxy-3-methylpentanoate. (R)-2,3-Dihydroxy-3-methylpentanoate + NADP+ <=> (R)-3-Hydroxy-3-methyl-2-oxopentanoate + NADPH + H+ (R05068, EC 1.1.1.86). Catalysed by ketol-acid reductoisomerase: Syn7502_03579.
Step 9: (R)-2,3-Dihydroxy-3-methylpentanoate <=> (S)-3-Methyl-2-oxopentanoic acid. (R)-2,3-Dihydroxy-3-methylpentanoate <=> (S)-3-Methyl-2-oxopentanoic acid + H2O (R05070, EC 4.2.1.9). Catalysed by dihydroxy-acid dehydratase: Syn7502_00207.
Step 10: (S)-3-Methyl-2-oxopentanoic acid <=> L-Isoleucine. L-Isoleucine + 2-Oxoglutarate <=> (S)-3-Methyl-2-oxopentanoic acid + L-Glutamate (R02199, EC 2.6.1.42). Catalysed by branched-chain amino acid aminotransferase: Syn7502_02591.

De novo purine biosynthesis, PRPP + glutamine => IMP (module M00048, complete in this genome)
Step 1: 5-Phospho-alpha-D-ribose 1-diphosphate + L-Glutamine <=> 5-Phosphoribosylamine. 5-Phosphoribosylamine + Diphosphate + L-Glutamate <=> L-Glutamine + 5-Phospho-alpha-D-ribose 1-diphosphate + H2O (R01072, EC 2.4.2.14). Catalysed by amidophosphoribosyltransferase: Syn7502_02756.
Step 2: 5-Phosphoribosylamine <=> 5'-Phosphoribosylglycinamide. ATP + 5-Phosphoribosylamine + Glycine <=> ADP + Orthophosphate + 5'-Phosphoribosylglycinamide (R04144, EC 6.3.4.13). Catalysed by phosphoribosylamine---glycine ligase: Syn7502_00014.
Step 3: 5'-Phosphoribosylglycinamide <=> 5'-Phosphoribosyl-N-formylglycinamide. 10-Formyltetrahydrofolate + 5'-Phosphoribosylglycinamide <=> Tetrahydrofolate + 5'-Phosphoribosyl-N-formylglycinamide (R04325, EC 2.1.2.2). Catalysed by phosphoribosylglycinamide formyltransferase 1: Syn7502_01013.
Step 4: 5'-Phosphoribosyl-N-formylglycinamide <=> 2-(Formamido)-N1-(5'-phosphoribosyl)acetamidine. ATP + 5'-Phosphoribosyl-N-formylglycinamide + L-Glutamine + H2O <=> ADP + Orthophosphate + 2-(Formamido)-N1-(5'-phosphoribosyl)acetamidine + L-Glutamate (R04463, EC 6.3.5.3). Catalysed by phosphoribosylformylglycinamidine synthase subunit PurS: Syn7502_02632; phosphoribosylformylglycinamidine synthase subunit PurQ / glutaminase: Syn7502_01272; phosphoribosylformylglycinamidine synthase subunit PurL: Syn7502_01992.
Step 5: 2-(Formamido)-N1-(5'-phosphoribosyl)acetamidine <=> Aminoimidazole ribotide. ATP + 2-(Formamido)-N1-(5'-phosphoribosyl)acetamidine <=> ADP + Orthophosphate + Aminoimidazole ribotide (R04208, EC 6.3.3.1). Catalysed by phosphoribosylformylglycinamidine cyclo-ligase: Syn7502_00228.
Step 6: Aminoimidazole ribotide <=> 5-Carboxyamino-1-(5-phospho-D-ribosyl)imidazole. ATP + Aminoimidazole ribotide + HCO3- <=> ADP + Orthophosphate + 5-Carboxyamino-1-(5-phospho-D-ribosyl)imidazole (R07404, EC 6.3.4.18). Catalysed by 5-(carboxyamino)imidazole ribonucleotide synthase: Syn7502_00871.
Step 7: 5-Carboxyamino-1-(5-phospho-D-ribosyl)imidazole <=> 1-(5-Phospho-D-ribosyl)-5-amino-4-imidazolecarboxylate (R07405, EC 5.4.99.18). Catalysed by 5-(carboxyamino)imidazole ribonucleotide mutase: Syn7502_00264.
Step 8: 1-(5-Phospho-D-ribosyl)-5-amino-4-imidazolecarboxylate <=> 1-(5'-Phosphoribosyl)-5-amino-4-(N-succinocarboxamide)-imidazole. ATP + 1-(5-Phospho-D-ribosyl)-5-amino-4-imidazolecarboxylate + L-Aspartate <=> ADP + Orthophosphate + 1-(5'-Phosphoribosyl)-5-amino-4-(N-succinocarboxamide)-imidazole (R04591, EC 6.3.2.6). Catalysed by phosphoribosylaminoimidazole-succinocarboxamide synthase: Syn7502_02077.
Step 9: 1-(5'-Phosphoribosyl)-5-amino-4-(N-succinocarboxamide)-imidazole <=> 1-(5'-Phosphoribosyl)-5-amino-4-imidazolecarboxamide. 1-(5'-Phosphoribosyl)-5-amino-4-(N-succinocarboxamide)-imidazole <=> Fumarate + 1-(5'-Phosphoribosyl)-5-amino-4-imidazolecarboxamide (R04559, EC 4.3.2.2). Catalysed by adenylosuccinate lyase: Syn7502_02251.
Step 10: 1-(5'-Phosphoribosyl)-5-amino-4-imidazolecarboxamide <=> 1-(5'-Phosphoribosyl)-5-formamido-4-imidazolecarboxamide. 10-Formyltetrahydrofolate + 1-(5'-Phosphoribosyl)-5-amino-4-imidazolecarboxamide <=> Tetrahydrofolate + 1-(5'-Phosphoribosyl)-5-formamido-4-imidazolecarboxamide (R04560, EC 2.1.2.3). Catalysed by phosphoribosylaminoimidazolecarboxamide formyltransferase / IMP cyclohydrolase: Syn7502_01802.
Step 11: 1-(5'-Phosphoribosyl)-5-formamido-4-imidazolecarboxamide <=> IMP. IMP + H2O <=> 1-(5'-Phosphoribosyl)-5-formamido-4-imidazolecarboxamide (R01127, EC 3.5.4.10). Catalysed by phosphoribosylaminoimidazolecarboxamide formyltransferase / IMP cyclohydrolase: Syn7502_01802.

Lycopene biosynthesis, geranylgeranyl-PP => lycopene (module M00097, complete in this genome)
Step 1: Geranylgeranyl diphosphate <=> Prephytoene diphosphate. 2 Geranylgeranyl diphosphate <=> Diphosphate + Prephytoene diphosphate (R02065, EC 2.5.1.32). Catalysed by 15-cis-phytoene synthase: Syn7502_02247.
Step 2: Prephytoene diphosphate <=> 15-cis-Phytoene. Prephytoene diphosphate <=> Diphosphate + 15-cis-Phytoene (R04218, EC 2.5.1.32). Catalysed by 15-cis-phytoene synthase: Syn7502_02247.
Step 3: 15-cis-Phytoene <=> 15,9'-dicis-Phytofluene. 15-cis-Phytoene + Plastoquinone <=> 15,9'-dicis-Phytofluene + Plastoquinol (R09653, EC 1.3.5.5). Catalysed by 15-cis-phytoene desaturase: Syn7502_02248.
Step 4: 15,9'-dicis-Phytofluene <=> 9,15,9'-tricis-zeta-Carotene. 15,9'-dicis-Phytofluene + Plastoquinone <=> 9,15,9'-tricis-zeta-Carotene + Plastoquinol (R09654, EC 1.3.5.5). Catalysed by 15-cis-phytoene desaturase: Syn7502_02248.
Step 5: 9,15,9'-tricis-zeta-Carotene <=> 9,9'-dicis-zeta-Carotene (R09655, EC 5.2.1.12). Catalysed by zeta-carotene isomerase: Syn7502_00043.
Step 6: 9,9'-dicis-zeta-Carotene <=> 7,9,9'-tricis-Neurosporene. 9,9'-dicis-zeta-Carotene + Quinone <=> 7,9,9'-tricis-Neurosporene + Hydroquinone (R09656, EC 1.3.5.6). Catalysed by zeta-carotene desaturase: Syn7502_03575.
Step 7: 7,9,9'-tricis-Neurosporene <=> 7,9,7',9'-tetracis-Lycopene. 7,9,9'-tricis-Neurosporene + Quinone <=> 7,9,7',9'-tetracis-Lycopene + Hydroquinone (R09658, EC 1.3.5.6). Catalysed by zeta-carotene desaturase: Syn7502_03575.
Step 8: 7,9,7',9'-tetracis-Lycopene <=> Lycopene (R07512, EC 5.2.1.13). Catalysed by prolycopene isomerase: Syn7502_00378.
Step 9: From the product of step 2: 15-cis-Phytoene <=> all-trans-Phytofluene. Reaction R09692. No gene is listed for this step.
Step 10: all-trans-Phytofluene <=> all-trans-zeta-Carotene. all-trans-Phytofluene + Acceptor <=> all-trans-zeta-Carotene + Reduced acceptor (R04787, EC 1.3.5.5). Catalysed by 15-cis-phytoene desaturase: Syn7502_02248.
Step 11: all-trans-zeta-Carotene <=> all-trans-Neurosporene. all-trans-zeta-Carotene + Reduced acceptor + Oxygen <=> all-trans-Neurosporene + 2 H2O + Acceptor (R04798, EC 1.3.5.6). Catalysed by zeta-carotene desaturase: Syn7502_03575.
Step 12: all-trans-Neurosporene <=> Lycopene. all-trans-Neurosporene + Reduced acceptor + Oxygen <=> Lycopene + Acceptor + 2 H2O (R04800, EC 1.3.5.6). Catalysed by zeta-carotene desaturase: Syn7502_03575.

Heme biosynthesis, plants and bacteria, glutamate => heme (module M00121, complete in this genome)
Step 1: L-Glutamate <=> L-Glutamyl-tRNA(Glu). tRNA(Glu) + L-Glutamate + ATP <=> L-Glutamyl-tRNA(Glu) + Diphosphate + AMP (R05578, EC 6.1.1.17). Catalysed by glutamyl-tRNA synthetase: Syn7502_01746.
Step 2: L-Glutamyl-tRNA(Glu) <=> (S)-4-Amino-5-oxopentanoate. L-Glutamyl-tRNA(Glu) + NADPH + H+ <=> (S)-4-Amino-5-oxopentanoate + tRNA(Glu) + NADP+ (R04109, EC 1.2.1.70). Catalysed by glutamyl-tRNA reductase: Syn7502_00136.
Step 3: (S)-4-Amino-5-oxopentanoate <=> 5-Aminolevulinate. 5-Aminolevulinate <=> (S)-4-Amino-5-oxopentanoate (R02272, EC 5.4.3.8). Catalysed by glutamate-1-semialdehyde 2,1-aminomutase: Syn7502_00343.
Step 4: 5-Aminolevulinate <=> Porphobilinogen. 2 5-Aminolevulinate <=> Porphobilinogen + 2 H2O (R00036, EC 4.2.1.24). Catalysed by porphobilinogen synthase: Syn7502_02036.
Step 5: Porphobilinogen <=> Hydroxymethylbilane. 4 Porphobilinogen + H2O <=> Hydroxymethylbilane + 4 Ammonia (R00084, EC 2.5.1.61). Catalysed by hydroxymethylbilane synthase: Syn7502_00713.
Step 6: Hydroxymethylbilane <=> Uroporphyrinogen III. Hydroxymethylbilane <=> Uroporphyrinogen III + H2O (R03165, EC 4.2.1.75). Catalysed by uroporphyrinogen III methyltransferase / synthase: Syn7502_00760.
Step 7: Uroporphyrinogen III <=> Coproporphyrinogen III. Uroporphyrinogen III <=> Coproporphyrinogen III + 4 CO2 (R03197, EC 4.1.1.37). Catalysed by uroporphyrinogen decarboxylase: Syn7502_00079.
Step 8: Coproporphyrinogen III <=> Protoporphyrinogen IX. Coproporphyrinogen III + Oxygen <=> Protoporphyrinogen IX + 2 CO2 + 2 H2O (R03220, EC 1.3.3.3). Catalysed by coproporphyrinogen III oxidase: Syn7502_02516.
Step 9: Protoporphyrinogen IX <=> Protoporphyrin. Protoporphyrinogen IX + 3 Acceptor <=> Protoporphyrin + 3 Reduced acceptor (R12605, EC 1.3.99.-). Catalysed by protoporphyrinogen IX oxidase: Syn7502_02528.
Step 10: Protoporphyrin <=> Heme. Protoporphyrin + Fe2+ <=> Heme + 2 H+ (R00310, EC 4.98.1.1). Catalysed by protoporphyrin/coproporphyrin ferrochelatase: Syn7502_00087.

C5 isoprenoid biosynthesis, non-mevalonate pathway (module M00096, complete in this genome)
Step 1: D-Glyceraldehyde 3-phosphate + Pyruvate <=> 1-Deoxy-D-xylulose 5-phosphate. Pyruvate + D-Glyceraldehyde 3-phosphate <=> 1-Deoxy-D-xylulose 5-phosphate + CO2 (R05636, EC 2.2.1.7). Catalysed by 1-deoxy-D-xylulose-5-phosphate synthase: Syn7502_02228.
Step 2: 1-Deoxy-D-xylulose 5-phosphate <=> 2-C-Methyl-D-erythritol 4-phosphate. 2-C-Methyl-D-erythritol 4-phosphate + NADP+ <=> 1-Deoxy-D-xylulose 5-phosphate + NADPH + H+ (R05688, EC 1.1.1.267). Catalysed by 1-deoxy-D-xylulose-5-phosphate reductoisomerase: Syn7502_02775.
Step 3: 2-C-Methyl-D-erythritol 4-phosphate <=> 4-(Cytidine 5'-diphospho)-2-C-methyl-D-erythritol. 2-C-Methyl-D-erythritol 4-phosphate + CTP <=> 4-(Cytidine 5'-diphospho)-2-C-methyl-D-erythritol + Diphosphate (R05633, EC 2.7.7.60). Catalysed by 2-C-methyl-D-erythritol 4-phosphate cytidylyltransferase: Syn7502_02070.
Step 4: 4-(Cytidine 5'-diphospho)-2-C-methyl-D-erythritol <=> 2-Phospho-4-(cytidine 5'-diphospho)-2-C-methyl-D-erythritol. 4-(Cytidine 5'-diphospho)-2-C-methyl-D-erythritol + ATP <=> 2-Phospho-4-(cytidine 5'-diphospho)-2-C-methyl-D-erythritol + ADP (R05634, EC 2.7.1.148). Catalysed by 4-diphosphocytidyl-2-C-methyl-D-erythritol kinase: Syn7502_02413.
Step 5: 2-Phospho-4-(cytidine 5'-diphospho)-2-C-methyl-D-erythritol <=> 2-C-Methyl-D-erythritol 2,4-cyclodiphosphate. 2-Phospho-4-(cytidine 5'-diphospho)-2-C-methyl-D-erythritol <=> 2-C-Methyl-D-erythritol 2,4-cyclodiphosphate + CMP (R05637, EC 4.6.1.12). Catalysed by 2-C-methyl-D-erythritol 2,4-cyclodiphosphate synthase: Syn7502_03011.
Step 6: 2-C-Methyl-D-erythritol 2,4-cyclodiphosphate <=> 1-Hydroxy-2-methyl-2-butenyl 4-diphosphate. 2-C-Methyl-D-erythritol 2,4-cyclodiphosphate + 2 Reduced ferredoxin <=> 1-Hydroxy-2-methyl-2-butenyl 4-diphosphate + H2O + 2 Oxidized ferredoxin (R08689, EC 1.17.7.1). Catalysed by (E)-4-hydroxy-3-methylbut-2-enyl-diphosphate synthase: Syn7502_00180. Alternatively: 1-Hydroxy-2-methyl-2-butenyl 4-diphosphate + H2O + Oxidized flavodoxin <=> 2-C-Methyl-D-erythritol 2,4-cyclodiphosphate + Reduced flavodoxin (R10859, EC 1.17.7.3). Catalysed by (E)-4-hydroxy-3-methylbut-2-enyl-diphosphate synthase: Syn7502_00180.
Step 7: 1-Hydroxy-2-methyl-2-butenyl 4-diphosphate <=> Isopentenyl diphosphate. 1-Hydroxy-2-methyl-2-butenyl 4-diphosphate + 2 Reduced ferredoxin + 2 H+ <=> Isopentenyl diphosphate + 2 Oxidized ferredoxin + H2O (R05884, EC 1.17.7.4). Catalysed by 4-hydroxy-3-methylbut-2-en-1-yl diphosphate reductase: Syn7502_00391.
Step 8: Isopentenyl diphosphate <=> Dimethylallyl diphosphate (R01123, EC 5.3.3.2). Catalysed by isopentenyl-diphosphate Delta-isomerase: Syn7502_02525.

Lysine biosynthesis, DAP aminotransferase pathway, aspartate => lysine (module M00527, complete in this genome)
Step 1: L-Aspartate <=> 4-Phospho-L-aspartate. ATP + L-Aspartate <=> ADP + 4-Phospho-L-aspartate (R00480, EC 2.7.2.4). Catalysed by aspartate kinase: Syn7502_00347.
Step 2: 4-Phospho-L-aspartate <=> L-Aspartate 4-semialdehyde. L-Aspartate 4-semialdehyde + Orthophosphate + NADP+ <=> 4-Phospho-L-aspartate + NADPH + H+ (R02291, EC 1.2.1.11). Catalysed by aspartate-semialdehyde dehydrogenase: Syn7502_01705.
